BP (cumbof/muODE): photorespiration II
Organism: an organism or community that the file does not name
5 reactions and 4 genes.

reaction | equation | compartment | EC | gene rule | PMID
rxn08647_c0: ATP:(R)-glycerate 2-phosphotransferase | ATP + Glycerate => H+ + ADP + 2-Phospho-D-glycerate | cytosol | 2.7.1.165 | ABXX02000002_1_212 | -
rxn01106_c0: 2-Phospho-D-glycerate 2,3-phosphomutase | 2-Phospho-D-glycerate <=> 3-Phosphoglycerate | cytosol | 5.4.2.11 | ABXX02000001_1_218 | -
rxn00692_c0: 5,10-Methylenetetrahydrofolate:glycine hydroxymethyltransferase | H2O + Glycine + 5-10-Methylenetetrahydrofolate <=> L-Serine + Tetrahydrofolate | cytosol | 2.1.2.1 | ABXX02000003_1_328 | -
rxn15964_c0: 5,10-methylenetetrahydromethanopterin:glycine hydroxymethyltransferase | L-Serine + H4MPT => H2O + Glycine + 5,10-Methylenetetrahydromethanopterin | cytosol | 2.1.2.1 | ABXX02000003_1_328 | - Closed in the default model.
rxn00908_c0: glycine synthase | NAD + Glycine + Tetrahydrofolate => CO2 + NADH + NH3 + 5-10-Methylenetetrahydrofolate | cytosol | 1.8.1.4 | ABXX02000003_1_378 | -